Cationic antimicrobial peptide (CAMP) resistance - Brevibacillus sp. NSP2.1
KEGG pathway brep01503
Organism: Brevibacillus sp. NSP2.1 (Prokaryotes > Bacteria > Bacilli > Brevibacillus)
Derived from the reference map by orthology, which does not show that the pathway is active here.
Only part of this genome's gene assignments is listed here.
Class: Human Diseases > Drug resistance: antimicrobial

## Genes
  M655_004130: efflux RND transporter periplasmic adaptor subunit [K03585]
  M655_020570: efflux RND transporter periplasmic adaptor subunit [K03585]
